# Cardiolipin Biosynthesis CL(i-13:0/14:0/a-17:0/i-19:0) (SMP0310620)

Organism: Mus musculus
Category: Metabolite Pathway / Metabolic

## Description
Cardiolipin (CL) is an important component of the inner mitochondrial membrane where it constitutes about 20% of the total lipid composition. It is essential for the optimal function of numerous enzymes that are involved in mitochondrial energy metabolism (Wikipedia). Cardiolipin biosynthesis occurs mainly in the mitochondria, but there also exists an alternative synthesis route for CDP-diacylglycerol that takes place in the endoplasmic reticulum. This second route may supplement this pathway. All membrane-localized enzymes are coloured dark green in the image. First, dihydroxyacetone phosphate (or glycerone phosphate) from glycolysis is used by the cytosolic enzyme glycerol-3-phosphate dehydrogenase [NAD(+)] to synthesize sn-glycerol 3-phosphate. Second, the mitochondrial outer membrane enzyme glycerol-3-phosphate acyltransferase esterifies an acyl-group to the sn-1 position of sn-glycerol 3-phosphate to form 1-acyl-sn-glycerol 3-phosphate (lysophosphatidic acid or LPA). Third, the enzyme 1-acyl-sn-glycerol-3-phosphate acyltransferase converts LPA into phosphatidic acid (PA or 1,2-diacyl-sn-glycerol 3-phosphate) by esterifying an acyl-group to the sn-2 position of the glycerol backbone. PA is then transferred to the inner mitochondrial membrane to continue cardiolipin synthesis. Fourth, magnesium-dependent phosphatidate cytidylyltransferase catalyzes the conversion of PA into CDP-diacylglycerol. Fifth, CDP-diacylglycerol--glycerol-3-phosphate 3-phosphatidyltransferase synthesizes phosphatidylglycerophosphate (PGP). Sixth, phosphatidylglycerophosphatase and protein-tyrosine phosphatase dephosphorylates PGP to form phosphatidylglycerol (PG). Last, cardiolipin synthase catalyzes the synthesis of cardiolipin by transferring a phosphatidyl group from a second CDP-diacylglycerol to PG. It requires a divalent metal cation cofactor.

## References
PMID 3027100, PMID 3755721, PMID 3015943, PMID 1721057, PMID 16682971, PMID 16141072